One subsystem of Generated from BioCyc Pathway/Genome Database (bernardnguyen/RetSynth), a genome-scale metabolic model of an organism or community that the file does not name: 5 reactions and 5 genes.

- preQ0 + 5-phospho-alpha-D-ribose 1-diphosphate → 5-phospho-alpha-D-ribose-1-preQ0 + diphosphate in the CCO-CYTOSOL. RXN-12150 (EC 2.4.2.-), encoded by G-12510.
- 5-phospho-alpha-D-ribose-1-preQ0 + NADPH + 2 H+ → [(1R,2R,3S,4S)-4-{5-cyano-4-oxo-3H-pyrrolo[2,3-d]pyrimidin-7-yl}-2,3-dihydroxycyclopentyl]methyl phosphate + ammonium + NADP+ in the CCO-CYTOSOL. 5-phospho-alpha-D-ribose-1-preQ0 reductase (EC 1.7.1.-), encoded by G-12511.
- GTP + [(1R,2R,3S,4S)-4-{5-cyano-4-oxo-3H-pyrrolo[2,3-d]pyrimidin-7-yl}-2,3-dihydroxycyclopentyl]methyl phosphate + L-aspartate → succinylo-toyocamycin phosphate + GDP + phosphate + 2 H+ in the CCO-CYTOSOL. succinylo-toyocamycin phosphate synthase (EC 6.3.4.-), encoded by G-12513.
- succinylo-toyocamycin phosphate → toyocamycin phosphate + fumarate in the CCO-CYTOSOL. succinylo-toyocamycin phosphate lyase (EC 4.3.2.-), encoded by G-12514.
- toyocamycin phosphate + H2O → toyocamycin + phosphate in the CCO-CYTOSOL. toyocamycin phosphate phosphatase (EC 3.1.3.-), encoded by G-12515.

Subsystem: toyocamycin biosynthesis